Phenylalanine metabolism - Listeria monocytogenes L99 (serotype 4a)
KEGG pathway lml00360
Organism: Listeria monocytogenes L99 (serotype 4a) (Prokaryotes > Bacteria > Bacilli > Listeria)
Genes are placed on KEGG's reference pathway by orthology. The organism may not use every step.
Class: Metabolism > Amino acid metabolism

[Reactions]
Phenylpyruvate <=> L-Phenylalanine. L-Phenylalanine + 2-Oxoglutarate <=> Phenylpyruvate + L-Glutamate (R00694, EC 2.6.1.1, 2.6.1.9). Catalysed by aspartate aminotransferase: aspB-1 (lmo4a_1954); histidinol-phosphate aminotransferase: hisC (lmo4a_1982).
D-Phenylalanine <=> Phenylpyruvate. D-Phenylalanine + 2-Oxoglutarate <=> Phenylpyruvate + D-Glutamate (R01582, EC 2.6.1.21). Catalysed by D-alanine transaminase: dat (lmo4a_1679).
2-Phenylacetamide => Phenylacetic acid. 2-Phenylacetamide + H2O <=> Phenylacetic acid + Ammonia (R02540, EC 3.5.1.4). Catalysed by amidase: lmo4a_2667.
